One subsystem of model (KeitaS/drug), a genome-scale metabolic model of Escherichia coli str. K-12 substr. MG1655: 195 reactions and 178 genes.

- 3-hydroxycinnamic acid + O2 + NADH + H+ → H2O + NAD+ + 2,3-dihydroxicinnamic acid in the cytoplasm. 3-hydroxycinnamate hydroxylase (EC 1.14.13.127), encoded by mhpA [b0347].
- O2 + 2,3-dihydroxicinnamic acid → H+ + 2-hydroxy-6-ketononatrienedioate in the cytoplasm. 2,3-dihydroxycinnamate 1,2-dioxygenase (EC 1.13.11.16), encoded by mhpB [b0348].
- 2-hydroxy-6-ketononatrienedioate + H2O → Fumarate + 2-Oxopent-4-enoate + H+ in the cytoplasm. 2-hydroxy-6-ketononotrienedioate hydrolase (EC 3.7.1.14), encoded by mhpC [b0349].
- 2-Oxopent-4-enoate + H2O → 4-Hydroxy-2-oxopentanoate in the cytoplasm. 2-oxopent-4-enoate hydratase (EC 4.2.1.80), encoded by mhpD [b0350].
- 4-Hydroxy-2-oxopentanoate → Pyruvate + Acetaldehyde in the cytoplasm. 4-hydroxy-2-oxopentanoate aldolase (EC 4.1.2, 4.1.2.n4, 4.1.3.39), encoded by mhpE [b0352].
- H2O + NAD+ + Acetaldehyde → Acetate + 2 H+ + NADH in the cytoplasm. aldehyde dehydrogenase (acetaldehyde, NAD) (EC 1.2.1.3, 1.2.1.5), encoded by puuC [b1300].
- Acetaldehyde + H2O + NADP+ → Acetate + 2 H+ + NADPH in the cytoplasm. aldehyde dehydrogenase (acetaldehyde, NADP) (EC 1.2.1.-, 1.2.1.4, 1.2.1.5), encoded by aldB [b3588].
- 2-Dehydro-3-deoxy-D-galactonate 6-phosphate ⇌ Pyruvate + Glyceraldehyde 3-phosphate in the cytoplasm. 2-dehydro-3-deoxy-6-phosphogalactonate aldolase (EC 4.1.2.21, 4.1.2.55), encoded by dgoA [b4477].
- D-Tagatose 1,6-biphosphate ⇌ Dihydroxyacetone phosphate + Glyceraldehyde 3-phosphate in the cytoplasm. Tagatose-bisphosphate aldolase (EC 4.1.2.40), encoded by (kbaZ [b3132] and kbaY [b3137]) or (gatZ [b2095] and gatY [b2096]).
- L-Fuculose 1-phosphate ⇌ Dihydroxyacetone phosphate + L-Lactaldehyde in the cytoplasm. L-fuculose 1-phosphate aldolase (EC 4.1.2.17), encoded by ygbL [b2738] or fucA [b2800].
- NADP+ + Glycerol 3-phosphate ⇌ NADPH + H+ + Dihydroxyacetone phosphate in the cytoplasm. glycerol-3-phosphate dehydrogenase (NADP) (EC 1.1.1.94), encoded by gpsA [b3608].
- L-Rhamnulose 1-phosphate ⇌ L-Lactaldehyde + Dihydroxyacetone phosphate in the cytoplasm. Rhamnulose-1-phosphate aldolase (EC 4.1.2.19), encoded by rhaD [b3902].
- H2O + NAD+ + L-Lactaldehyde → L-Lactate + NADH + 2 H+ in the cytoplasm. lactaldehyde dehydrogenase (EC 1.2.1.22), encoded by aldA [b1415].
- L-Lactaldehyde + NADH + H+ ⇌ NAD+ + (S)-Propane-1,2-diol in the cytoplasm. lacaldehyde reductase (S-propane-1,2-diol forming) (EC 1.1.1.77), encoded by fucO [b2799].
- methylisocitrate ⇌ Pyruvate + Succinate in the cytoplasm. methylisocitrate lyase (EC 4.1.3.30), encoded by prpB [b0331].
- Propanoyl-CoA + Succinate → Succinyl-CoA + Propionate (n-C3:0) in the cytoplasm. Propanoyl-CoA: succinate CoA-transferase (EC 2.8.3.1), encoded by scpC [b2920].
- CoA + Propionate (n-C3:0) + ATP → Phosphate + Propanoyl-CoA + ADP in the cytoplasm. acetate-CoA ligase (ADP-forming) (EC 6.2.1.13), encoded by acs [b4069].
- H2O + Propanoyl-CoA + Oxaloacetate → CoA + 2-Methylcitrate + H+ in the cytoplasm. 2-methylcitrate synthase (EC 2.3.3.5), encoded by prpC [b0333].
- 2-Methylcitrate → cis-2-Methylaconitate + H2O in the cytoplasm. 2-methylcitrate dehydratase (EC 4.2.1.79), encoded by prpD [b0334].
- cis-2-Methylaconitate + H2O ⇌ methylisocitrate in the cytoplasm. 2-methylisocitrate dehydratase (EC 4.2.1.99), encoded by acnB [b0118].
- Phosphate + Propanoyl-CoA → CoA + Propanoyl phosphate in the cytoplasm. Phosphate acetyltransferase (EC 2.3.1.222, 2.3.1.8), encoded by pta [b2297].
- Propanoyl phosphate + ADP ⇌ ATP + Propionate (n-C3:0) in the cytoplasm. Propionate kinase (EC 2.7.2.15), encoded by tdcD [b3115].
- Succinyl-CoA → (S)-Methylmalonyl-CoA in the cytoplasm. Methylmalonyl-CoA mutase, encoded by scpA [b2917].
- (S)-Methylmalonyl-CoA + H+ → CO2 + Propanoyl-CoA in the cytoplasm. Methylmalonyl-CoA decarboxylase (EC 4.1.1.41, 4.1.1.9), encoded by scpB [b2919].
- 3-(3-hydroxy-phenyl)propionate + H+ + O2 + NADH → H2O + NAD+ + 3-(2,3-Dihydroxyphenyl)propanoate in the cytoplasm. 3-(3-hydroxy-phenyl)propionate hydroxylase (EC 1.14.13.127), encoded by mhpA [b0347].
- O2 + 3-(2,3-Dihydroxyphenyl)propanoate → 2-Hydroxy-6-oxonona-2,4-diene-1,9-dioate + H+ in the cytoplasm. 2,3-dihydroxypheylpropionate 1,2-dioxygenase (EC 1.13.11.16), encoded by mhpB [b0348].
- 2-Hydroxy-6-oxonona-2,4-diene-1,9-dioate + H2O → H+ + Succinate + 2-Oxopent-4-enoate in the cytoplasm. 2-hydroxy-6-ketonona-2,4-dienedioic acid hydrolase (EC 3.7.1.14), encoded by mhpC [b0349].
- D-Ribulose 5-phosphate ⇌ D-Arabinose 5-phosphate in the cytoplasm. arabinose-5-phosphate isomerase (EC 5.3.1.13), encoded by kdsD [b3197] or gutQ [b2708].
- 1,4-alpha-D-glucan → Maltohexaose in the cytoplasm. alpha-amylase, encoded by amyA [b1927].
- Maltose + Maltohexaose → Maltoheptaose + D-Glucose in the cytoplasm. Amylomaltase (maltohexaose) (EC 2.4.1.25), encoded by malQ [b3416].
- Acetyl-CoA + D-Glucose ⇌ 6-Acetyl-D-glucose + CoA in the cytoplasm. D-glucose O-acetyltransferase (EC 2.3.1.79), encoded by maa [b0459].
- D-Glucose ⇌ D-Fructose in the cytoplasm. xylose isomerase (EC 5.3.1.5), encoded by xylA [b3565].
- D-Fructose + ATP → D-Fructose 6-phosphate + H+ + ADP in the cytoplasm. hexokinase (D-fructose:ATP) (EC 2.7.1.1, 2.7.1.4), encoded by mak [b0394].
- Allulose 6-phosphate ⇌ D-Fructose 6-phosphate in the cytoplasm. Allulose 6-phosphate epimerase (EC 5.1.3, 5.1.3.-), encoded by alsE [b4085].
- H2O + D-Fructose 6-phosphate → D-Fructose + Phosphate in the cytoplasm. D-fructose 6-phosphate phosphatase, encoded by ybiV [b0822].
- NAD+ + D-Mannitol 1-phosphate ⇌ NADH + H+ + D-Fructose 6-phosphate in the cytoplasm. mannitol-1-phosphate 5-dehydrogenase (EC 1.1.1.17), encoded by mtlD [b3600].
- D-Mannose 6-phosphate ⇌ D-Fructose 6-phosphate in the cytoplasm. mannose-6-phosphate isomerase (EC 5.3.1.8), encoded by manA [b1613].
- NAD+ + D-Sorbitol 6-phosphate ⇌ H+ + D-Fructose 6-phosphate + NADH in the cytoplasm. sorbitol-6-phosphate dehydrogenase (EC 1.1.1.140), encoded by srlD [b2705].
- H2O + Maltoheptaose → Maltohexaose + D-Glucose in the cytoplasm. Maltodextrin glucosidase (maltoheptaose) (EC 3.2.1.20), encoded by malZ [b0403].
- Maltohexaose + H2O → D-Glucose + Maltopentaose in the cytoplasm. Maltodextrin glucosidase (maltohexaose) (EC 3.2.1.20), encoded by malZ [b0403].
- Maltose + Maltopentaose → Maltohexaose + D-Glucose in the cytoplasm. Amylomaltase (maltopentaose) (EC 2.4.1.25), encoded by malQ [b3416].
- Phosphate + Maltohexaose ⇌ Maltopentaose + D-Glucose 1-phosphate in the cytoplasm. Maltodextrin phosphorylase (maltohexaose) (EC 2.4.1.1), encoded by malP [b3417].
- Maltopentaose + Phosphate ⇌ D-Glucose 1-phosphate + Maltotetraose in the cytoplasm. Maltodextrin phosphorylase (maltopentaose) (EC 2.4.1.1), encoded by malP [b3417].
- Maltoheptaose + Phosphate ⇌ Maltohexaose + D-Glucose 1-phosphate in the cytoplasm. Maltodextrin phosphorylase (maltoheptaose) (EC 2.4.1.1), encoded by malP [b3417].
- D-Glucose 1-phosphate ⇌ D-Glucose 6-phosphate in the cytoplasm. phosphoglucomutase (EC 5.4.2.2, 5.4.2.5, 5.4.2.8), encoded by yqaB [b2690] or pgm [b0688].
- H2O + fructoselysine Phosphate ⇌ D-Glucose 6-phosphate + L-Lysine in the cytoplasm. Fructoselysine phosphate deglycase, encoded by frlB [b3371].
- UDPglucose + D-Glucose 6-phosphate → alpha,alpha'-Trehalose 6-phosphate + UDP + H+ in the cytoplasm. alpha,alpha-trehalose-phosphate synthase (UDP-forming) (EC 2.4.1.15), encoded by otsA [b1896].
- H2O + alpha,alpha'-Trehalose 6-phosphate → D-Glucose + D-Glucose 6-phosphate in the cytoplasm. trehalose-6-phosphate hydrolase (EC 3.2.1.122, 3.2.1.93), encoded by treC [b4239].
- alpha,alpha'-Trehalose 6-phosphate + H2O → Phosphate + Trehalose in the cytoplasm. trehalose-phosphatase (EC 3.1.3.12), encoded by otsB [b1897].
- Trehalose + H2O → 2 D-Glucose in the cytoplasm. alpha,alpha-trehalase (EC 3.2.1.28), encoded by treF [b3519].
- UDPglucose + alpha-D-Galactose 1-phosphate ⇌ UDPgalactose + D-Glucose 1-phosphate in the cytoplasm. UDPglucose--hexose-1-phosphate uridylyltransferase (EC 2.7.7.12), encoded by galT [b0758].
- UDPglucose ⇌ UDPgalactose in the cytoplasm. UDPglucose 4-epimerase (EC 5.1.3.2), encoded by galE [b0759].
- Maltotetraose + Maltose → D-Glucose + Maltopentaose in the cytoplasm. Amylomaltase (maltotetraose) (EC 2.4.1.25), encoded by malQ [b3416].
- Maltopentaose + H2O → Maltotetraose + D-Glucose in the cytoplasm. Maltodextrin glucosidase (maltopentaose) (EC 3.2.1.20, 3.2.1.74), encoded by malZ [b0403].
- H2O + Maltotetraose → Maltotriose + D-Glucose in the cytoplasm. Maltodextrin glucosidase (maltotetraose), encoded by malZ [b0403].
- Maltotriose + Maltose → D-Glucose + Maltotetraose in the cytoplasm. Amylomaltase (maltotriose) (EC 2.4.1.25), encoded by malQ [b3416].
- Maltotriose + H2O → D-Glucose + Maltose in the cytoplasm. Maltodextrin glucosidase (maltotriose) (EC 3.2.1.20), encoded by malZ [b0403].
- Acetyl-CoA + Maltose ⇌ Acetyl-maltose + CoA in the cytoplasm. maltose O-acetyltransferase (EC 2.3.1.79), encoded by maa [b0459].
- 1,4-alpha-D-glucan → Maltohexaose in the periplasm. alpha-amylase (periplasm), encoded by malS [b3571].
- Arbutin 6-phosphate + H2O → Hydroquinone + D-Glucose 6-phosphate in the cytoplasm. Arbutin 6-phosphate glucohydrolase (EC 3.2.1.86), encoded by bglA [b2901].
- H2O + N-acetylmuramate 6-phosphate → D-Lactate + N-Acetyl-D-glucosamine 6-phosphate in the cytoplasm. N-acetylmuramate 6-phosphate hydrolase (EC 4.2.1.126), encoded by murQ [b2428].
- H2O + N-Acetyl-D-glucosamine 6-phosphate → Acetate + D-Glucosamine 6-phosphate in the cytoplasm. N-acetylglucosamine-6-phosphate deacetylase (EC 3.5.1.25), encoded by nagA [b0677].
- H2O + D-Glucosamine 6-phosphate → Ammonium + D-Fructose 6-phosphate in the cytoplasm. glucosamine-6-phosphate deaminase (EC 3.5.99.6), encoded by nagB [b0678].
- N-Acetyl-D-mannosamine 6-phosphate ⇌ N-Acetyl-D-glucosamine 6-phosphate in the cytoplasm. N-acetylmannosamine 6-phosphate epimerase (EC 5.1.3.9), encoded by nanE [b3223].
- N-Acetylneuraminate → N-Acetyl-D-mannosamine + Pyruvate in the cytoplasm. N-Acetylneuraminate lyase (EC 4.1.3.3), encoded by nanA [b3225].
- N-Acetyl-D-mannosamine + ATP → N-Acetyl-D-mannosamine 6-phosphate + ADP + H+ in the cytoplasm. N-acetyl-D-mannosamine kinase (EC 2.7.1.60), encoded by nanK [b3222].
- H2O + Adenosine → Adenine + D-Ribose in the cytoplasm. adenosine hydrolase (EC 3.2.2.1, 3.2.2.7, 3.2.2.8), encoded by rihC [b0030].
- ATP + D-Ribose → H+ + alpha-D-Ribose 5-phosphate + ADP in the cytoplasm. ribokinase (EC 2.7.1.15), encoded by rbsK [b3752].
- alpha-D-Ribose 1-phosphate ⇌ alpha-D-Ribose 5-phosphate in the cytoplasm. phosphopentomutase (EC 5.4.2, 5.4.2.2, 5.4.2.7), encoded by yhfW [b3380] or deoB [b4383].
- H2O + alpha-D-Ribose 5-phosphate → D-Ribose + Phosphate in the cytoplasm. ribose 5-phosphate phosphatase, encoded by ybiV [b0822].
- D-Glyceraldehyde + NADH + H+ ⇌ NAD+ + Glycerol in the cytoplasm. alcohol dehydrogenase (glycerol) (EC 1.1.1.21, 1.1.1.72), encoded by frmA [b0356].
- NAD+ + Glycerol → Dihydroxyacetone + NADH + H+ in the cytoplasm. Glycerol dehydrogenase (EC 1.1.1.6), encoded by gldA [b3945].
- Dihydroxyacetone + Phosphoenolpyruvate → Pyruvate + Dihydroxyacetone phosphate in the cytoplasm. Dihydroxyacetone phosphotransferase (EC 2.7.1.121), encoded by dhaK [b1200] and dhaL [b1199] and dhaM [b1198] and ptsH [b2415] and ptsI [b2416].
- ATP + Glycerol → Glycerol 3-phosphate + H+ + ADP in the cytoplasm. glycerol kinase (EC 2.7.1.30), encoded by glpK [b3926].
- H2O + Glycerol 3-phosphate → Phosphate + Glycerol in the cytoplasm. glycerol-3-phosphatase (EC 3.1.3.2, 3.1.3.21), encoded by ybiV [b0822].
- Phenylacetaldehyde + NAD+ + H2O ⇌ Phenylacetic acid + NADH + 2 H+ in the cytoplasm. aldehyde dehydrogenase (phenylacetaldehyde, NAD) (EC 1.2.1.39, 1.2.1.5), encoded by feaB [b1385].
- Phenylacetic acid + CoA + ATP → AMP + Phenylacetyl-CoA + Diphosphate in the cytoplasm. phenylacetate-CoA ligase (EC 6.2.1.30), encoded by paaK [b1398].
- O2 + H+ + NADPH + Phenylacetyl-CoA → H2O + NADP+ + Ring 1,2-epoxyphenylacetyl-CoA in the cytoplasm. ring 1,2-phenylacetyl-CoA epoxidase (NADPH), encoded by paaA [b1388] and paaB [b1389] and paaC [b1390] and paaD [b1391] and paaE [b1392].
- Ring 1,2-epoxyphenylacetyl-CoA ⇌ 2-oxepin-2(3H)-ylideneacetyl-CoA in the cytoplasm. ring 1,2-epoxyphenylacetyl-CoA isomerase (oxepin-CoA forming), encoded by paaG [b1394].
- 2 H2O + NADP+ + 2-oxepin-2(3H)-ylideneacetyl-CoA → 3-oxo-5,6-dehydrosuberyl-CoA + 2 H+ + NADPH in the cytoplasm. oxepin-CoA hydrolase/ 3-oxo-5,6-dehydrosuberyl-CoA semialdehyde dehydrogenase (NADP+), encoded by paaZ [b1387].
- CoA + 3-oxo-5,6-dehydrosuberyl-CoA → 2,3-dehydroadipyl-CoA + Acetyl-CoA in the cytoplasm. 3-oxo-5,6-dehydrosuberyl-CoA thiolase (EC 2.3.1.223), encoded by paaG [b1394] and paaJ [b1397].
- 2,3-dehydroadipyl-CoA + H2O ⇌ (3S)-3-Hydroxyadipyl-CoA in the cytoplasm. 2,3-dehydroadipyl-CoA hydratase (EC 4.2.1.17), encoded by paaF [b1393].
- NAD+ + (3S)-3-Hydroxyadipyl-CoA ⇌ H+ + 3-Oxoadipyl-CoA + NADH in the cytoplasm. 3-hydroxyadipyl-CoA dehydrogenase (NAD+) (EC 1.1.1.157, 1.1.1.35), encoded by paaH [b1395].
- CoA + 3-Oxoadipyl-CoA → Acetyl-CoA + Succinyl-CoA in the cytoplasm. 3-oxoadipyl-CoA thiolase (EC 2.3.1.16, 2.3.1.174), encoded by paaJ [b1397].
- Acetyl-CoA + Acetoacetate → Acetoacetyl-CoA + Acetate in the cytoplasm. acetyl-CoA:acetoacetyl-CoA transferase (EC 2.8.3.8, 2.8.3.9), encoded by atoD [b2221] and atoA [b2222].
- Acetyl-CoA + Butyrate (n-C4:0) → Acetate + Butanoyl-CoA in the cytoplasm. Acetyl-CoA:butyrate-CoA transferase (EC 2.8.3.8), encoded by atoD [b2221] and atoA [b2222].
- Acetyl-CoA + Hexanoate (n-C6:0) → Hexanoyl-CoA (n-C6:0CoA) + Acetate in the cytoplasm. Acetyl-CoA:hexanoate-CoA transferase (EC 2.8.3.8), encoded by atoD [b2221] and atoA [b2222].
- NADP+ + H2O + Propanal → NADPH + Propionate (n-C3:0) + 2 H+ in the cytoplasm. aldehyde dehydrogenase (propanal, NADP), encoded by aldB [b3588].
- H2O + NAD+ + Butanal → Butyrate (n-C4:0) + 2 H+ + NADH in the cytoplasm. aldehyde dehydrogenase (butanal, NAD), no gene assigned.
- D-Allose + ATP → D-Allose 6-phosphate + H+ + ADP in the cytoplasm. Allose kinase (EC 2.7.1.55), encoded by alsK [b4084].
- D-Allose 6-phosphate ⇌ Allulose 6-phosphate in the cytoplasm. Allose 6-phosphate isomerase (EC 5.3.1.6), encoded by rpiB [b4090].
- 2 H2O + Allantoate + 2 H+ → (-)-Ureidoglycolate + 2 Ammonium + CO2 in the cytoplasm. allantoate amidohydrolase (EC 3.5.3.9), encoded by allC [b0516].
- (-)-Ureidoglycolate + NAD+ → Oxalureate + H+ + NADH in the cytoplasm. ureidoglycolate dehydrogenase (EC 1.1.1.154, 1.1.1.350), encoded by allD [b0517].
- D-Altronate → H2O + 2-Dehydro-3-deoxy-D-gluconate in the cytoplasm. altronate hydrolase (EC 4.2.1.7), encoded by uxaA [b3091].
- ATP + 2-Dehydro-3-deoxy-D-gluconate → 2-Dehydro-3-deoxy-D-gluconate 6-phosphate + H+ + ADP in the cytoplasm. 2-dehydro-3-deoxygluconokinase (EC 2.7.1.178, 2.7.1.45), encoded by kdgK [b3526].
- L-Arabinose ⇌ L-Ribulose in the cytoplasm. L-arabinose isomerase (EC 5.3.1.4, 5.3.1.5), encoded by araA [b0062].
- L-Ribulose + ATP → L-Ribulose 5-phosphate + ADP + H+ in the cytoplasm. L-ribulokinase (L-ribulose) (EC 2.7.1.16), encoded by araB [b0063].
- L-Ribulose 5-phosphate ⇌ D-Xylulose 5-phosphate in the cytoplasm. L-ribulose-phosphate 4-epimerase (EC 5.1.3.4), encoded by ulaF [b4198] or sgbE [b3583] or araD [b0061].
- H2O + L-ascorbate-6-phosphate → 3-keto-L-gulonate-6-phosphate + H+ in the cytoplasm. L-ascorbate 6-phosphate lactonase (EC 3.1.1, 3.1.1.-), encoded by ulaG [b4192].
- 3-keto-L-gulonate-6-phosphate + H+ → L-Xylulose 5-phosphate + CO2 in the cytoplasm. 3-keto-L-gulonate 6-phosphate decarboxylase (EC 4.1.1.85), encoded by ulaD [b4196] or sgbH [b3581].
- L-Xylulose 5-phosphate → L-Ribulose 5-phosphate in the cytoplasm. L-xylulose 5-phosphate 3-epimerase (EC 5.-.-.-, 5.1.3.22), encoded by ulaE [b4197].
- trans-Cinnamate + O2 + NADH + H+ → cis-3-(3-carboxyethenyl)-3,5-cyclohexadiene-1,2-diol + NAD+ in the cytoplasm. Cinnamate dioxygenase (EC 1.14.12.19), encoded by hcaE [b2538] and hcaF [b2539] and hcaC [b2540] and hcaD [b2542].
- NAD+ + cis-3-(3-carboxyethenyl)-3,5-cyclohexadiene-1,2-diol → 2,3-dihydroxicinnamic acid + NADH + H+ in the cytoplasm. 2,3-dihydroxycinnamate dehydrogenase (EC 1.3.1.87), encoded by hcaB [b2541].
- Cytidine + H2O → Cytosine + D-Ribose in the cytoplasm. Cytidine hydrolase (EC 3.2.2.3, 3.2.2.8), encoded by rihB [b2162] or rihA [b0651] or rihC [b0030].
- H2O + 2,3-diaminopropionate → 2 Ammonium + Pyruvate in the cytoplasm. 2,3-diaminopropionate amonnia lyase (EC 4.3.1.15), encoded by ygeX [b2871].
- diacetylchitobiose-6-phosphate + H2O → N-Acetyl-D-glucosamine + N-Acetyl-D-glucosamine 6-phosphate in the cytoplasm. diacetylchitobiose-6-phosphate hydrolase, encoded by chbF [b1734].
- NADPH + 3 H+ + 6,7-Dihydropteridine → NADP+ + 5,6,7,8-tetrahydropteridine in the cytoplasm. dihydropteridine reductase (EC 1.5.1.34), encoded by nfsB [b0578]. Closed in the default model.
- 3 H+ + NADH + 6,7-Dihydropteridine → NAD+ + 5,6,7,8-tetrahydropteridine in the cytoplasm. dihydropteridine reductase (NADH) (EC 1.5.1.34), encoded by nfsB [b0578]. Closed in the default model.
- NADPH + 2,5-diketo-D-gluconate + H+ → 2-Dehydro-L-gulonate + NADP+ in the cytoplasm. 2,5-diketo-D-gluconate reductase, encoded by dkgB [b0207] or dkgA [b3012].
- 2-Dehydro-L-gulonate + NADH + H+ → NAD+ + D-Gluconate in the cytoplasm. 2-Dehydro-L-gulonate reductase to gluconate (NADH), encoded by ghrB [b3553].
- 5-Dehydro-D-gluconate + NADPH + H+ ⇌ NADP+ + D-Gluconate in the cytoplasm. 5-dehydro-D-gluconate reductase (EC 1.1.1, 1.1.1.69), encoded by idnO [b4266].
- ATP + D-Gluconate → H+ + ADP + 6-Phospho-D-gluconate in the cytoplasm. gluconokinase (EC 2.7.1.12), encoded by idnK [b4268] or gntK [b3437].
- NADPH + 2-Dehydro-L-gulonate + H+ → NADP+ + D-Gluconate in the cytoplasm. 2-Dehydro-L-gulonate reductase to gluconate (NADPH), encoded by ghrB [b3553].
- 2-Dehydro-L-gulonate + H+ + NADH → NAD+ + L-Idonate in the cytoplasm. 2-dehydro-L-gulonate reductase (NADH), encoded by ghrB [b3553].
- 5-Dehydro-D-gluconate + NADH + H+ ⇌ NAD+ + L-Idonate in the cytoplasm. L-idonate 5-dehydrogenase (EC 1.1.1.264, 1.1.1.366), encoded by idnD [b4267].
- NADPH + 2-Dehydro-L-gulonate + H+ → NADP+ + L-Idonate in the cytoplasm. 2-dehydro-L-gulonate reductase (NADPH), encoded by ghrB [b3553].
- 2,5-diketo-D-gluconate + H+ + NADH → 5-Dehydro-D-gluconate + NAD+ in the cytoplasm. 2,5-diketo-D-gluconate reductase (NADH), encoded by ghrB [b3553].
- 5-Dehydro-D-gluconate + NADPH + H+ → NADP+ + L-Idonate in the cytoplasm. L-indonate 5-dehydrogenase (NADP) (EC 1.1.1.264), encoded by idnD [b4267].
- NADPH + 2,5-diketo-D-gluconate + H+ → 5-Dehydro-D-gluconate + NADP+ in the cytoplasm. 2,5-diketo-D-gluconate reductase (NADPH) (EC 1.1.1, 1.1.1.215), encoded by ghrB [b3553].
- 2,3-Dioxo-L-gulonate + H+ + NADH → NAD+ + 3-Dehydro-L-gulonate in the cytoplasm. 2,3 dioxo-L-gulonate reductase (EC 1.1.1.130), encoded by yiaK [b3575].
- ATP + 3-Dehydro-L-gulonate → 3-keto-L-gulonate-6-phosphate + H+ + ADP in the cytoplasm. 3-keto-L-gulonate kinase (EC 2.7.1.53), encoded by lyxK [b3580].
- D-tartrate → Oxaloacetate + H2O in the cytoplasm. D(-)-tartrate dehydratase (EC 4.2.1.81), encoded by fumB [b4122].
- L-Fucose ⇌ L-fuculose in the cytoplasm. L-fucose isomerase (EC 5.3.1.3), encoded by fucI [b2802].
- L-fuculose + ATP → L-Fuculose 1-phosphate + ADP + H+ in the cytoplasm. L-fuculokinase (EC 2.7.1.51), encoded by fucK [b2803].
- H2O + Sucrose 6-phosphate → D-Fructose + D-Glucose 6-phosphate in the cytoplasm. beta-fructofuranosidase (EC 3.2.1.26), no gene assigned.
- D-Fructose 1-phosphate + ATP → D-Fructose 1,6-bisphosphate + H+ + ADP in the cytoplasm. fructose-1-phosphate kinase (EC 2.7.1.56), encoded by fruK [b2168].
- psicoselysine ⇌ fructoselysine in the cytoplasm. fructoselysine 3-epimerase, encoded by frlC [b4474].
- ATP + fructoselysine → fructoselysine Phosphate + H+ + ADP in the cytoplasm. Fructoselysine Kinase, encoded by frlD [b3374].
- H2O + Glycerol 2-phosphate → Glycerol + Phosphate in the cytoplasm. glycerol-2-phosphate phosphatase (EC 3.1.3.19), encoded by suhB [b2533].
- Glycerol 2-phosphate + H2O → Phosphate + Glycerol in the periplasm. glycerol 2-phosphate phosphatase (periplasmic) (EC 3.1.3.19), encoded by aphA [b4055].
- D-Galactarate → H2O + 5-Dehydro-4-deoxy-D-glucarate in the cytoplasm. galactarate dehydratase (EC 4.2.1.42), encoded by garD [b3128].
- 5-Dehydro-4-deoxy-D-glucarate → 2-Hydroxy-3-oxopropanoate + Pyruvate in the cytoplasm. 5-dehydro-4-deoxyglucarate aldolase (EC 4.1.2.20), encoded by garL [b3126].
- Hydroxypyruvate ⇌ 2-Hydroxy-3-oxopropanoate in the cytoplasm. hydroxypyruvate isomerase (EC 5.3.1.22), encoded by hyi [b0508].
- 2-Hydroxy-3-oxopropanoate + NADH + H+ ⇌ NAD+ + (R)-Glycerate in the cytoplasm. tartronate semialdehyde reductase (EC 1.1.1, 1.1.1.60), encoded by glxR [b0509] or garR [b3125].
- NAD+ + L-Galactonate → H+ + NADH + D-Tagaturonate in the cytoplasm. L-galactonate oxidoreductase (EC 1.1.1.), encoded by lgoD [b4358].
- D-Galacturonate ⇌ D-Tagaturonate in the cytoplasm. glucuronate isomerase (D-galacturonate) (EC 5.3.1.12), encoded by uxaC [b3092].
- D-Altronate + NAD+ ⇌ H+ + NADH + D-Tagaturonate in the cytoplasm. tagaturonate reductase (EC 1.1.1.58), encoded by uxaB [b1521].
- D-Galactonate → 2-Dehydro-3-deoxy-D-galactonate + H2O in the cytoplasm. galactonate dehydratase (EC 4.2.1.140, 4.2.1.6), encoded by dgoD [b4478].
- 2-Dehydro-3-deoxy-D-galactonate + ATP → H+ + ADP + 2-Dehydro-3-deoxy-D-galactonate 6-phosphate in the cytoplasm. 2-dehydro-3-deoxygalactonokinase (EC 2.7.1.178, 2.7.1.58), encoded by dgoK [b3693].
- beta D-Galactose → D-Galactose in the periplasm. aldose-1-epimerase (EC 5.1.3.3), encoded by galM [b0756].
- H2O + Melibiose → D-Galactose + D-Glucose in the cytoplasm. a-galactosidase (melibiose) (EC 3.2.1.22), encoded by melA [b4119].
- ATP + D-Galactose ⇌ alpha-D-Galactose 1-phosphate + H+ + ADP in the cytoplasm. galactokinase (EC 2.7.1.6), encoded by wcaK [b2045] or galK [b0757].
- D-Glucarate → 5-Dehydro-4-deoxy-D-glucarate + H2O in the cytoplasm. glucarate dehydratase (EC 4.2.1.40), encoded by gudX [b2788] or gudD [b2787].
- NAD+ + Galactitol 1-phosphate ⇌ D-Tagatose 6-phosphate + NADH + H+ in the cytoplasm. Galactitol-1-phosphate dehydrogenase (EC 1.1.1.251, 1.1.1.), encoded by gatD [b2091].
- D-Tagatose 6-phosphate + ATP → D-Tagatose 1,6-biphosphate + H+ + ADP in the cytoplasm. Phosphofructokinase (EC 2.7.1.11, 2.7.1.144, 2.7.1.56), encoded by pfkA [b3916].
- D-Glucuronate ⇌ D-Fructuronate in the cytoplasm. glucuronate isomerase (D-glucuronate) (EC 5.3.1.12), encoded by uxaC [b3092].
- D-Mannonate + NAD+ ⇌ D-Fructuronate + H+ + NADH in the cytoplasm. Mannonate oxidoreductase (EC 1.1.1.57), encoded by uxuB [b4323].
- NADH + Hydroxypyruvate + H+ → NAD+ + (R)-Glycerate in the cytoplasm. Hydroxypyruvate reductase (NADH) (EC 1.1.1.26, 1.1.1.29, 1.1.1.81), encoded by ghrA [b1033] or ghrB [b3553].
- NADPH + Hydroxypyruvate + H+ → (R)-Glycerate + NADP+ in the cytoplasm. Hydroxypyruvate reductase (NADPH) (EC 1.1.1, 1.1.1.79, 1.1.1.81), encoded by ghrA [b1033] or ghrB [b3553].
- Lactose + H2O → D-Galactose + D-Glucose in the cytoplasm. b-galactosidase (EC 3.2.1.108, 3.2.1.23), encoded by lacZ [b0344].
- Lactose + H2O → D-Galactose + D-Glucose in the periplasm. b-galactosidase (EC 3.2.1.108, 3.2.1.23), encoded by bglX [b2132].
- L-Lyxose → L-Xylulose in the cytoplasm. Lyxose isomerase (EC 5.3.1.-), encoded by rhaA [b3903].
- L-Xylulose + ATP → L-Xylulose 5-phosphate + H+ + ADP in the cytoplasm. L-xylulokinase (EC 2.7.1.53), encoded by araB [b0063] or lyxK [b3580].
- D-Malate + NAD+ → NADH + CO2 + Pyruvate in the cytoplasm. malate decarboxylating oxidoreductase (decarboxylating) (EC 1.1.1.83), encoded by dmlA [b1800].
- 2(alpha-D-Mannosyl-6-phosphate)-D-glycerate + H2O → (R)-Glycerate + D-Mannose 6-phosphate in the cytoplasm. 2-O-alpha-mannosyl-6-phosphate-D-glycerate hydrolase (EC 3.2.1.170), encoded by mngB [b0732].
- D-Mannose 6-phosphate + H2O → Phosphate + D-Mannose in the cytoplasm. mannose 6-phosphate phosphatase, encoded by ybiV [b0822].
- D-Mannose + ATP → D-Mannose 6-phosphate + H+ + ADP in the cytoplasm. hexokinase (D-mannose:ATP) (EC 2.7.1.1, 2.7.1.7), no gene assigned.
- D-Mannose 1-phosphate ⇌ D-Mannose 6-phosphate in the cytoplasm. phosphomannomutase (EC 5.4.2.8), encoded by cpsG [b2048].
- D-Mannonate → 2-Dehydro-3-deoxy-D-gluconate + H2O in the cytoplasm. D-mannonate hydrolyase (EC 4.2.1.8), encoded by uxuA [b4322].
- CoA + 2-Oxobutanoate → Propanoyl-CoA + Formate in the cytoplasm. 2-Oxobutanoate formate lyase (EC 2.3.1, 2.3.1.54), encoded by ((pflA [b0902] and pflB [b0903]) and grcA [b2579]) or (pflA [b0902] and pflB [b0903]) or (pflA [b0902] and tdcE [b3114]).
- Oxalate + Formyl-CoA ⇌ Formate + Oxalyl-CoA in the cytoplasm. Formyl-CoA Transferase (EC 2.8.3.16), encoded by frc [b2374].
- Oxalyl-CoA + H+ → Formyl-CoA + CO2 in the cytoplasm. Oxalyl-CoA decarboxylase (EC 4.1.1.8), encoded by oxc [b2373].
- 2-Phosphoglycolate + H2O → Glycolate + Phosphate in the cytoplasm. Phosphoglycolate phosphatase (EC 3.1.3.18), encoded by gph [b3385].
- Glycolate + Ubiquinone-8 → Ubiquinol-8 + Glyoxylate in the cytoplasm. Glycolate oxidase, encoded by glcD [b2979] and glcF [b4467] and glcE [b4468].
- Glycolate + Menaquinone 8 → Menaquinol 8 + Glyoxylate in the cytoplasm. Glycolate oxidase, encoded by glcD [b2979] and glcF [b4467] and glcE [b4468].
- Glycolate + 2-Demethylmenaquinone 8 → Glyoxylate + 2-Demethylmenaquinol 8 in the cytoplasm. Glycolate oxidase, encoded by glcD [b2979] and glcF [b4467] and glcE [b4468].
- myo-Inositol hexakisphosphate + 6 H2O → myo-Inositol + 6 Phosphate in the periplasm. Phytase (periplasm), encoded by appA [b0980].
- 2-Deoxy-D-ribose 1-phosphate ⇌ 2-Deoxy-D-ribose 5-phosphate in the cytoplasm. phosphopentomutase 2 (deoxyribose) (EC 5.4.2.7), encoded by deoB [b4383].
- 2-Deoxy-D-ribose 5-phosphate → Acetaldehyde + Glyceraldehyde 3-phosphate in the cytoplasm. deoxyribose-phosphate aldolase (EC 4.1.2.4), encoded by deoC [b4381].
- Phenylpropanoate + O2 + NADH + H+ → NAD+ + cis-3-(3-carboxyethyl)-3,5-cyclohexadiene-1,2-diol in the cytoplasm. Phenylpropanoate Dioxygenase (EC 1.14.12.19), encoded by hcaE [b2538] and hcaF [b2539] and hcaC [b2540] and hcaD [b2542].
- NAD+ + cis-3-(3-carboxyethyl)-3,5-cyclohexadiene-1,2-diol → 3-(2,3-Dihydroxyphenyl)propanoate + NADH + H+ in the cytoplasm. 2,3-dihydroxyphenylpropionate dehydrogenase (EC 1.3.1.87), encoded by hcaB [b2541].
- alpha-D-Ribose 1-phosphate + ATP → H+ + D-Ribose 1,5-bisphosphate + ADP in the cytoplasm. ribose 1-phosphokinase, no gene assigned.
- D-Ribose 1,5-bisphosphate + ATP → 5-Phospho-alpha-D-ribose 1-diphosphate + ADP in the cytoplasm. ribose-1,5-bisphosphokinase (EC 2.7.4.23), encoded by phnN [b4094].
- H2O + alpha-D-Ribose 5-phosphate → D-Ribose + Phosphate in the periplasm. ribose 5-phosphate phosphatase, encoded by aphA [b4055].
- L-Rhamnose ⇌ L-Rhamnulose in the cytoplasm. L-rhamnose isomerase (EC 5.3.1.14), encoded by rhaA [b3903].
- L-Rhamnulose + ATP → H+ + ADP + L-Rhamnulose 1-phosphate in the cytoplasm. rhamnulokinase (EC 2.7.1.5), encoded by rhaB [b3904].
- L-tartrate → H2O + Oxaloacetate in the cytoplasm. L(+)-tartrate dehydratase (EC 4.2.1.32), encoded by ttdA [b3061] and ttdB [b3062].
- 2-Oxoglutarate + O2 + Taurine → Succinate + H+ + Sulfite + Aminoacetaldehyde + CO2 in the cytoplasm. Taurine dioxygenase (EC 1.14.11.17), encoded by tauD [b0368].
- Trehalose + H2O → 2 D-Glucose in the periplasm. alpha,alpha-trehalase (periplasm) (EC 3.2.1.28), encoded by treA [b1197].
- UDP-N-acetyl-D-galactosamine + H2O → 2 H+ + UMP + N-Acetyl-D-galactosamine 1-phosphate in the periplasm. UDP-N-acetyl-D-galactosamine pyrophosphohydrolase (periplasm) (EC 3.6.1.45), encoded by ushA [b0480].
- H2O + N-Acetyl-D-galactosamine 1-phosphate → Phosphate + N-Acetyl-D-galactosamine in the periplasm. N-acetyl-D-galactosamine 1-phosphatase (periplasm) (EC 3.1.3.10), no gene assigned.
- UDP-N-acetyl-D-glucosamine + H2O → UMP + N-Acetyl-D-glucosamine 1-phosphate + 2 H+ in the periplasm. UDP-N-acetyl-D-glucosamine pyrophosphohydrolase (periplasm) (EC 3.6.1.45), encoded by ushA [b0480].
- H2O + N-Acetyl-D-glucosamine 1-phosphate → N-Acetyl-D-glucosamine + Phosphate in the periplasm. N-acetyl-D-glucosamine 1-phosphatase (periplasm) (EC 3.1.3.10), no gene assigned.
- UDPgalactose + H2O → alpha-D-Galactose 1-phosphate + UMP + 2 H+ in the periplasm. UDPgalactose pyrophosphohydrolase (EC 3.6.1.45), encoded by ushA [b0480].
- alpha-D-Galactose 1-phosphate + H2O → D-Galactose + Phosphate in the periplasm. D-galactose 1-phosphatase (EC 3.1.3.94), encoded by agp [b1002].
- H2O + UDPglucose → 2 H+ + D-Glucose 1-phosphate + UMP in the periplasm. UDPglucose pyrophosphohydrolase (EC 3.6.1.45, 3.6.1.8, 3.6.1.9), encoded by ushA [b0480].
- UDP-D-glucuronate + H2O → 2 H+ + D-Glucuronate 1-phosphate + UMP in the periplasm. UDP-D-glucuronate pyrophosphohydrolase (periplasm), encoded by ushA [b0480].
- D-Glucuronate 1-phosphate + H2O → D-Glucuronate + Phosphate in the periplasm. Glucuronate 1-phosphate phosphatase (periplasm), no gene assigned.
- H2O + Uridine → Uracil + D-Ribose in the cytoplasm. Uridine hydrolase (EC 3.2.2.3), encoded by rihB [b2162] or rihA [b0651] or rihC [b0030].
- D-Xylose ⇌ D-Xylulose in the cytoplasm. xylose isomerase (EC 5.3.1.5), encoded by xylA [b3565].
- D-Xylulose + ATP → D-Xylulose 5-phosphate + ADP + H+ in the cytoplasm. xylulokinase (EC 2.7.1.17), encoded by araB [b0063] or xylB [b3564].
- NADP+ + gamma-glutamyl-gamma-butyraldehyde + H2O ⇌ NADPH + gamma-glutamyl-gamma aminobutyric acid + 2 H+ in the cytoplasm. gamma-glutamyl-gamma aminobutyric acid dehydrogenase (EC 1.2.1.-), encoded by puuC [b1300].
- gamma-glutamyl-gamma aminobutyric acid + H2O → 4-Aminobutanoate + L-Glutamate in the cytoplasm. gamma-glutamyl-gamma-aminobutyric acid hydrolase (EC 3.5.1.94), encoded by puuD [b1298].
- L-Glutamate + Putrescine + ATP → Phosphate + ADP + gamma-glutamyl-putrescine + H+ in the cytoplasm. gamma glutamyl putrescine synthase (EC 6.3.1.11), encoded by puuA [b1297].
- H2O + O2 + gamma-glutamyl-putrescine → Hydrogen peroxide + Ammonium + gamma-glutamyl-gamma-butyraldehyde in the cytoplasm. gamma glutamyl putrescine oxidase, encoded by puuB [b1301].

Subsystem: Alternate Carbon Metabolism